# Metabolic pathways - Nocardiopsis flavescens
KEGG pathway nfe01100
Organism: Nocardiopsis flavescens (Prokaryotes > Bacteria > Actinomycetota > Nocardiopsis)
The steps and any description are KEGG's general ones. This genome's genes are matched to them by orthology.
Only part of this genome's gene assignments is listed here.
Class: Pathway map

[Phosphatidylcholine (PC) biosynthesis, PE => PC (module M00091, complete in this genome)]
1) Phosphatidylethanolamine <=> Phosphatidyl-N-methylethanolamine. S-Adenosyl-L-methionine + Phosphatidylethanolamine <=> S-Adenosyl-L-homocysteine + Phosphatidyl-N-methylethanolamine (R02056, EC 2.1.1.17). Catalysed by phosphatidylethanolamine/phosphatidyl-N-methylethanolamine N-methyltransferase: HUT17_01320.
2) Phosphatidyl-N-methylethanolamine <=> Phosphatidyl-N-dimethylethanolamine. S-Adenosyl-L-methionine + Phosphatidyl-N-methylethanolamine <=> S-Adenosyl-L-homocysteine + Phosphatidyl-N-dimethylethanolamine (R03424, EC 2.1.1.71). Catalysed by phosphatidylethanolamine/phosphatidyl-N-methylethanolamine N-methyltransferase: HUT17_01320.
3) Phosphatidyl-N-dimethylethanolamine <=> Phosphatidylcholine. S-Adenosyl-L-methionine + Phosphatidyl-N-dimethylethanolamine <=> S-Adenosyl-L-homocysteine + Phosphatidylcholine (R01320, EC 2.1.1.71). Catalysed by phosphatidylethanolamine/phosphatidyl-N-methylethanolamine N-methyltransferase: HUT17_01320.

[Heme biosynthesis, plants and bacteria, glutamate => heme (module M00121, partly present)]
1) L-Glutamate <=> L-Glutamyl-tRNA(Glu). Reaction R05578.
2) L-Glutamyl-tRNA(Glu) <=> (S)-4-Amino-5-oxopentanoate. L-Glutamyl-tRNA(Glu) + NADPH + H+ <=> (S)-4-Amino-5-oxopentanoate + tRNA(Glu) + NADP+ (R04109, EC 1.2.1.70). Catalysed by glutamyl-tRNA reductase: HUT17_02815.
3) (S)-4-Amino-5-oxopentanoate <=> 5-Aminolevulinate. 5-Aminolevulinate <=> (S)-4-Amino-5-oxopentanoate (R02272, EC 5.4.3.8). Catalysed by glutamate-1-semialdehyde 2,1-aminomutase: hemL (HUT17_02945).
4) 5-Aminolevulinate <=> Porphobilinogen. 2 5-Aminolevulinate <=> Porphobilinogen + 2 H2O (R00036, EC 4.2.1.24). Catalysed by porphobilinogen synthase: hemB (HUT17_02830).
5) Porphobilinogen <=> Hydroxymethylbilane. 4 Porphobilinogen + H2O <=> Hydroxymethylbilane + 4 Ammonia (R00084, EC 2.5.1.61). Catalysed by hydroxymethylbilane synthase: hemC (HUT17_02820).
6) Hydroxymethylbilane <=> Uroporphyrinogen III. Hydroxymethylbilane <=> Uroporphyrinogen III + H2O (R03165, EC 4.2.1.75). Catalysed by uroporphyrinogen III methyltransferase / synthase: HUT17_02825.
7) Uroporphyrinogen III <=> Coproporphyrinogen III. Reaction R03197.
8) Coproporphyrinogen III <=> Protoporphyrinogen IX. Coproporphyrinogen III + 2 S-Adenosyl-L-methionine <=> Protoporphyrinogen IX + 2 CO2 + 2 L-Methionine + 2 5'-Deoxyadenosine (R06895, EC 1.3.98.3). Catalysed by oxygen-independent coproporphyrinogen III oxidase: HUT17_04100.
9) Protoporphyrinogen IX <=> Protoporphyrin. Reaction R03222 or R09489 or R12605.
10) Protoporphyrin <=> Heme. Reaction R00310.

[Guanine ribonucleotide biosynthesis, IMP => GDP,GTP (module M00050, partly present)]
1) IMP <=> Xanthosine 5'-phosphate. IMP + NAD+ + H2O <=> Xanthosine 5'-phosphate + NADH + H+ (R01130, EC 1.1.1.205). Catalysed by IMP dehydrogenase: guaB (HUT17_04505), HUT17_04510.
2) Xanthosine 5'-phosphate <=> GMP. ATP + Xanthosine 5'-phosphate + Ammonia <=> AMP + Diphosphate + GMP (R01230, EC 6.3.5.2). Catalysed by GMP synthase (glutamine-hydrolysing): guaA (HUT17_04605). Alternatively: ATP + Xanthosine 5'-phosphate + L-Glutamine + H2O <=> AMP + Diphosphate + GMP + L-Glutamate (R01231, EC 6.3.5.2). Catalysed by GMP synthase (glutamine-hydrolysing): guaA.
3) GMP <=> GDP. Reaction R00332.
4) GDP <=> GTP. Reaction R00330.

[Serine biosynthesis, glycerate-3P => serine (module M00020, partly present)]
1) 3-Phospho-D-glycerate <=> 3-Phosphonooxypyruvate. Reaction R01513.
2) 3-Phosphonooxypyruvate <=> O-Phospho-L-serine. O-Phospho-L-serine + 2-Oxoglutarate <=> 3-Phosphonooxypyruvate + L-Glutamate (R04173, EC 2.6.1.52). Catalysed by phosphoserine aminotransferase: HUT17_03850.
3) O-Phospho-L-serine <=> L-Serine. O-Phospho-L-serine + H2O <=> L-Serine + Orthophosphate (R00582, EC 3.1.3.3). Catalysed by phosphoserine phosphatase: serB (HUT17_01000).

[Pentose phosphate pathway, oxidative phase, glucose-6P => ribulose-5P (module M00006, partly present)]
1) beta-D-Glucose 6-phosphate <=> D-Glucono-1,5-lactone 6-phosphate. Reaction R02736 or R10907.
2) D-Glucono-1,5-lactone 6-phosphate <=> 6-Phospho-D-gluconate. Reaction R02035.
3) 6-Phospho-D-gluconate <=> D-Ribulose 5-phosphate. 6-Phospho-D-gluconate + NADP+ <=> D-Ribulose 5-phosphate + CO2 + NADPH + H+ (R01528, EC 1.1.1.44). Catalysed by 6-phosphogluconate dehydrogenase: gnd (HUT17_00015). Alternatively: 6-Phospho-D-gluconate + NAD+ <=> D-Ribulose 5-phosphate + CO2 + NADH + H+ (R10221, EC 1.1.1.343). Catalysed by 6-phosphogluconate dehydrogenase: gnd.

[Further reactions]
- Palmitoyl-CoA <=> trans-Hexadec-2-enoyl-CoA. Palmitoyl-CoA + FAD <=> trans-Hexadec-2-enoyl-CoA + FADH2 (R01279, EC 1.3.8.8). Catalysed by long-chain-acyl-CoA dehydrogenase: HUT17_03910.
- Tetradecanoyl-CoA <=> trans-Tetradec-2-enoyl-CoA. Tetradecanoyl-CoA + FAD <=> trans-Tetradec-2-enoyl-CoA + FADH2 (R03990, EC 1.3.8.8). Catalysed by long-chain-acyl-CoA dehydrogenase: HUT17_03910.
- Lauroyl-CoA <=> 2-trans-Dodecenoyl-CoA. Lauroyl-CoA + FAD <=> 2-trans-Dodecenoyl-CoA + FADH2 (R03857, EC 1.3.8.8). Catalysed by long-chain-acyl-CoA dehydrogenase: HUT17_03910.
- Decanoyl-CoA <=> trans-Dec-2-enoyl-CoA. Decanoyl-CoA + FAD <=> trans-Dec-2-enoyl-CoA + FADH2 (R04754, EC 1.3.8.8). Catalysed by long-chain-acyl-CoA dehydrogenase: HUT17_03910.
- Octanoyl-CoA <=> trans-Oct-2-enoyl-CoA. Octanoyl-CoA + FAD <=> trans-Oct-2-enoyl-CoA + FADH2 (R03777, EC 1.3.8.8). Catalysed by long-chain-acyl-CoA dehydrogenase: HUT17_03910.
- Hexanoyl-CoA <=> trans-Hex-2-enoyl-CoA. Hexanoyl-CoA + FAD <=> trans-Hex-2-enoyl-CoA + FADH2 (R04751, EC 1.3.8.8). Catalysed by long-chain-acyl-CoA dehydrogenase: HUT17_03910.
- 3-Oxohexanoyl-CoA <=> Butanoyl-CoA + Acetyl-CoA. Acetyl-CoA + Butanoyl-CoA <=> CoA + 3-Oxohexanoyl-CoA (R01177, EC 2.3.1.9). Catalysed by acetyl-CoA C-acetyltransferase: HUT17_03925.
- Acetoacetyl-CoA <=> Acetyl-CoA. 2 Acetyl-CoA <=> CoA + Acetoacetyl-CoA (R00238, EC 2.3.1.9). Catalysed by acetyl-CoA C-acetyltransferase: HUT17_03925.
- (R)-Methylmalonyl-CoA <=> Succinyl-CoA (R00833, EC 5.4.99.2). Catalysed by methylmalonyl-CoA mutase: HUT17_02445, scpA (HUT17_02450).
- Uroporphyrinogen III <=> Precorrin 2. 2 S-Adenosyl-L-methionine + Uroporphyrinogen III <=> 2 S-Adenosyl-L-homocysteine + Precorrin 2 (R03194, EC 2.1.1.107). Catalysed by uroporphyrinogen III methyltransferase / synthase: HUT17_02825.
- 5-Phospho-alpha-D-ribose 1-diphosphate + L-Glutamine <=> 5-Phosphoribosylamine. 5-Phosphoribosylamine + Diphosphate + L-Glutamate <=> L-Glutamine + 5-Phospho-alpha-D-ribose 1-diphosphate + H2O (R01072, EC 2.4.2.14). Catalysed by amidophosphoribosyltransferase: HUT17_02735.
- 5'-Phosphoribosyl-N-formylglycinamide <=> 2-(Formamido)-N1-(5'-phosphoribosyl)acetamidine. ATP + 5'-Phosphoribosyl-N-formylglycinamide + L-Glutamine + H2O <=> ADP + Orthophosphate + 2-(Formamido)-N1-(5'-phosphoribosyl)acetamidine + L-Glutamate (R04463, EC 6.3.5.3). Catalysed by phosphoribosylformylglycinamidine synthase subunit PurS: purS (HUT17_01560); phosphoribosylformylglycinamidine synthase subunit PurQ / glutaminase: purQ (HUT17_01550); phosphoribosylformylglycinamidine synthase subunit PurL: purL (HUT17_01540).
- 2-(Formamido)-N1-(5'-phosphoribosyl)acetamidine <=> Aminoimidazole ribotide. ATP + 2-(Formamido)-N1-(5'-phosphoribosyl)acetamidine <=> ADP + Orthophosphate + Aminoimidazole ribotide (R04208, EC 6.3.3.1). Catalysed by phosphoribosylformylglycinamidine cyclo-ligase: HUT17_02730.
- 3-Phospho-D-glycerate <=> 2-Phospho-D-glycerate. 2-Phospho-D-glycerate <=> 3-Phospho-D-glycerate (R01518, EC 5.4.2.11). Catalysed by 2,3-bisphosphoglycerate-dependent phosphoglycerate mutase: HUT17_03055.
- Dolichyl phosphate D-mannose + [Protein]-L-serine <=> (Man)1 (Ser/Thr)1. Dolichyl phosphate D-mannose + [Protein]-L-serine <=> Dolichyl phosphate + G13027 (R07620, EC 2.4.1.109). Catalysed by dolichyl-phosphate-mannose-protein mannosyltransferase: HUT17_04295.
- 5-Phospho-alpha-D-ribose 1-diphosphate <=> 1-(5-Phospho-D-ribosyl)-ATP. 1-(5-Phospho-D-ribosyl)-ATP + Diphosphate <=> ATP + 5-Phospho-alpha-D-ribose 1-diphosphate (R01071, EC 2.4.2.17). Catalysed by ATP phosphoribosyltransferase: HUT17_01335.
- 1-(5-Phospho-D-ribosyl)-ATP <=> Phosphoribosyl-AMP. 1-(5-Phospho-D-ribosyl)-ATP + H2O <=> Phosphoribosyl-AMP + Diphosphate (R04035, EC 3.6.1.31). Catalysed by phosphoribosyl-ATP pyrophosphohydrolase: HUT17_01330.
- Glycine <=> Ammonia. Glycine + Tetrahydrofolate + NAD+ <=> 5,10-Methylenetetrahydrofolate + Ammonia + CO2 + NADH + H+ (R01221, EC 1.4.1.27). Catalysed by dihydrolipoyl dehydrogenase: lpdA (HUT17_01285).
- D-Ribulose 1-phosphate <=> Glycerone phosphate. D-Ribulose 1-phosphate <=> Glycerone phosphate + Glycolaldehyde (R12696, EC 4.1.2.17). Catalysed by L-fuculose-phosphate aldolase: HUT17_01500.
- Xylitol <=> D-Xylulose. Xylitol + NAD+ <=> D-Xylulose + NADH + H+ (R01896, EC 1.1.1.14). Catalysed by L-iditol 2-dehydrogenase: HUT17_03455.
- 2-Oxepin-2(3H)-ylideneacetyl-CoA <=> 3-Oxo-5,6-dehydrosuberyl-CoA semialdehyde. 2-Oxepin-2(3H)-ylideneacetyl-CoA + H2O <=> 3-Oxo-5,6-dehydrosuberyl-CoA semialdehyde (R09836, EC 3.3.2.12). Catalysed by oxepin-CoA hydrolase / 3-oxo-5,6-dehydrosuberyl-CoA semialdehyde dehydrogenase: paaZ (HUT17_00260).
- 3-Oxo-5,6-dehydrosuberyl-CoA semialdehyde <=> 3-Oxo-5,6-dehydrosuberyl-CoA. 3-Oxo-5,6-dehydrosuberyl-CoA semialdehyde + NADP+ + H2O <=> 3-Oxo-5,6-dehydrosuberyl-CoA + NADPH + H+ (R09820, EC 1.2.1.91). Catalysed by oxepin-CoA hydrolase / 3-oxo-5,6-dehydrosuberyl-CoA semialdehyde dehydrogenase: paaZ.
- ADP <=> dADP. dADP + Thioredoxin disulfide + H2O <=> Thioredoxin + ADP (R02017, EC 1.17.4.1). Catalysed by ribonucleoside-diphosphate reductase beta chain: HUT17_03735.
- GDP <=> dGDP. dGDP + Thioredoxin disulfide + H2O <=> GDP + Thioredoxin (R02019, EC 1.17.4.1). Catalysed by ribonucleoside-diphosphate reductase beta chain: HUT17_03735.
- CDP <=> dCDP. dCDP + Thioredoxin disulfide + H2O <=> Thioredoxin + CDP (R02024, EC 1.17.4.1). Catalysed by ribonucleoside-diphosphate reductase beta chain: HUT17_03735.
- UDP <=> dUDP. dUDP + Thioredoxin disulfide + H2O <=> Thioredoxin + UDP (R02018, EC 1.17.4.1). Catalysed by ribonucleoside-diphosphate reductase beta chain: HUT17_03735.
- 4-Methyl-2-oxopentanoate + Thiamin diphosphate <=> 3-Methyl-1-hydroxybutyl-ThPP + CO2 (R07601, EC 1.2.4.4). Catalysed by 2-oxoisovalerate dehydrogenase E1 component subunit alpha: pdhA (HUT17_00245), pdhA (HUT17_01570); 2-oxoisovalerate dehydrogenase E1 component subunit beta: HUT17_00250, HUT17_01575.
- 3-Methyl-1-hydroxybutyl-ThPP + Enzyme N6-(lipoyl)lysine <=> [Dihydrolipoyllysine-residue (2-methylpropanoyl)transferase] S-(3-methylbutanoyl)dihydrolipoyllysine + Thiamin diphosphate (R07602, EC 1.2.4.4). Catalysed by 2-oxoisovalerate dehydrogenase E1 component subunit alpha: pdhA; 2-oxoisovalerate dehydrogenase E1 component subunit beta: HUT17_00250, HUT17_01575.
- [Dihydrolipoyllysine-residue (2-methylpropanoyl)transferase] S-(3-methylbutanoyl)dihydrolipoyllysine <=> 3-Methylbutanoyl-CoA + Enzyme N6-(dihydrolipoyl)lysine. 3-Methylbutanoyl-CoA + Enzyme N6-(dihydrolipoyl)lysine <=> CoA + [Dihydrolipoyllysine-residue (2-methylpropanoyl)transferase] S-(3-methylbutanoyl)dihydrolipoyllysine (R04097, EC 2.3.1.168). Catalysed by 2-oxoisovalerate dehydrogenase E2 component (dihydrolipoyl transacylase): HUT17_00255, HUT17_01580.
- Enzyme N6-(dihydrolipoyl)lysine <=> Enzyme N6-(lipoyl)lysine. Enzyme N6-(dihydrolipoyl)lysine + NAD+ <=> Enzyme N6-(lipoyl)lysine + NADH + H+ (R07618, EC 1.8.1.4). Catalysed by dihydrolipoyl dehydrogenase: lpdA.
- Oxaloacetate <=> Phosphoenolpyruvate. GTP + Oxaloacetate <=> GDP + Phosphoenolpyruvate + CO2 (R00431, EC 4.1.1.32). Catalysed by phosphoenolpyruvate carboxykinase (GTP): HUT17_04030.
- Oxaloacetate <=> Phosphoenolpyruvate. ITP + Oxaloacetate <=> IDP + Phosphoenolpyruvate + CO2 (R00726, EC 4.1.1.32). Catalysed by phosphoenolpyruvate carboxykinase (GTP): HUT17_04030.
- 2-Phospho-4-(cytidine 5'-diphospho)-2-C-methyl-D-erythritol <=> 2-C-Methyl-D-erythritol 2,4-cyclodiphosphate. 2-Phospho-4-(cytidine 5'-diphospho)-2-C-methyl-D-erythritol <=> 2-C-Methyl-D-erythritol 2,4-cyclodiphosphate + CMP (R05637, EC 4.6.1.12). Catalysed by 2-C-methyl-D-erythritol 2,4-cyclodiphosphate synthase: HUT17_03160.
- L-Glutamate <=> N-Acetyl-L-glutamate. Acetyl-CoA + L-Glutamate <=> CoA + N-Acetyl-L-glutamate (R00259, EC 2.3.1.1). Catalysed by glutamate N-acetyltransferase / amino-acid N-acetyltransferase: argJ (HUT17_03600).
- Acetate <=> Acetyl-CoA. ATP + Acetate + CoA <=> AMP + Diphosphate + Acetyl-CoA (R00235, EC 6.2.1.1). Catalysed by acetyl-CoA synthetase: acs (HUT17_00950).
- D-Glucose 1-phosphate <=> UDP-glucose. UTP + D-Glucose 1-phosphate <=> Diphosphate + UDP-glucose (R00289, EC 2.7.7.9). Catalysed by UTP--glucose-1-phosphate uridylyltransferase: galU (HUT17_04240).
- 2-Oxo-3-hydroxy-4-phosphobutanoate <=> O-Phospho-4-hydroxy-L-threonine. O-Phospho-4-hydroxy-L-threonine + 2-Oxoglutarate <=> 2-Oxo-3-hydroxy-4-phosphobutanoate + L-Glutamate (R05085, EC 2.6.1.52). Catalysed by phosphoserine aminotransferase: HUT17_03850.
- Pyridoxine phosphate <=> Pyridoxal phosphate. Pyridoxine phosphate + Oxygen <=> Hydrogen peroxide + Pyridoxal phosphate (R00278, EC 1.4.3.5). Catalysed by pyridoxamine 5'-phosphate oxidase: pdxH (HUT17_03860).
- 2-Dehydro-3-deoxy-D-gluconate <=> 2-Dehydro-3-deoxy-6-phospho-D-gluconate. ATP + 2-Dehydro-3-deoxy-D-gluconate <=> ADP + 2-Dehydro-3-deoxy-6-phospho-D-gluconate (R01541, EC 2.7.1.45). Catalysed by 2-dehydro-3-deoxygluconokinase: HUT17_02150.
- Thiamin monophosphate <=> Thiamine. Thiamin monophosphate + H2O <=> Thiamine + Orthophosphate (R02135, EC 3.1.3.100). Catalysed by ribosome biogenesis GTPase / thiamine phosphate phosphatase: rsgA (HUT17_04330).
- 6-Amino-6-deoxyfutalosine <=> Futalosine. 6-Amino-6-deoxyfutalosine + H2O <=> Futalosine + Ammonia (R10695, EC 3.5.4.40). Catalysed by aminodeoxyfutalosine deaminase: HUT17_01065.
- D-Fructose 6-phosphate <=> D-Glucosamine 6-phosphate. L-Glutamine + D-Fructose 6-phosphate <=> L-Glutamate + D-Glucosamine 6-phosphate (R00768, EC 2.6.1.16). Catalysed by glutamine---fructose-6-phosphate transaminase (isomerizing): glmS (HUT17_03995).
- N-Acetylornithine <=> L-Ornithine. N-Acetylornithine + L-Glutamate <=> L-Ornithine + N-Acetyl-L-glutamate (R02282, EC 2.3.1.35). Catalysed by glutamate N-acetyltransferase / amino-acid N-acetyltransferase: argJ.
- O-Phospho-L-homoserine <=> L-Threonine. O-Phospho-L-homoserine + H2O <=> L-Threonine + Orthophosphate (R01466, EC 4.2.3.1). Catalysed by threonine synthase: HUT17_03645.
- Pantothenate <=> D-4'-Phosphopantothenate. ATP + Pantothenate <=> ADP + D-4'-Phosphopantothenate (R03018, EC 2.7.1.33). Catalysed by type I pantothenate kinase: HUT17_04000.
- Acetoacetate <=> (R)-3-Hydroxybutanoate. (R)-3-Hydroxybutanoate + NAD+ <=> Acetoacetate + NADH + H+ (R01361, EC 1.1.1.30). Catalysed by 3-hydroxybutyrate dehydrogenase: HUT17_00330.
- dTDP-4-oxo-6-deoxy-D-glucose <=> dTDP-3,4-dioxo-2,6-dideoxy-D-glucose. dTDP-4-oxo-6-deoxy-D-glucose <=> dTDP-3,4-dioxo-2,6-dideoxy-D-glucose + H2O (R05518, EC 4.2.1.159). Catalysed by dTDP-4-dehydro-6-deoxy-alpha-D-glucopyranose 2,3-dehydratase: HUT17_04685.
- dTDP-3,4-dioxo-2,6-dideoxy-D-glucose <=> dTDP-4-oxo-2,6-dideoxy-D-allose. dTDP-3,4-dioxo-2,6-dideoxy-D-glucose + NADPH + H+ <=> dTDP-4-oxo-2,6-dideoxy-D-allose + NADP+ (R11051, EC 1.1.1.-). Catalysed by NDP-hexose C3-ketoreductase / dTDP-4-oxo-2-deoxy-alpha-D-pentos-2-ene 2,3-reductase: HUT17_04625.
- (8S)-3',8-Cyclo-7,8-dihydroguanosine 5'-triphosphate <=> Precursor Z. (8S)-3',8-Cyclo-7,8-dihydroguanosine 5'-triphosphate + H2O <=> Precursor Z + Diphosphate (R11372, EC 4.6.1.17). Catalysed by cyclic pyranopterin monophosphate synthase: moaC (HUT17_04250).
- Adenylated molybdopterin <=> Molybdoenzyme molybdenum cofactor. Adenylated molybdopterin + Molybdate <=> Molybdoenzyme molybdenum cofactor + AMP + H2O (R09735, EC 2.10.1.1). Catalysed by molybdopterin molybdotransferase: HUT17_04245.
- D-Glucose 1-phosphate <=> dTDP-glucose. dTTP + D-Glucose 1-phosphate <=> Diphosphate + dTDP-glucose (R02328, EC 2.7.7.24). Catalysed by glucose-1-phosphate thymidylyltransferase: HUT17_04690.
- Dihydrolipoylprotein <=> Lipoylprotein. Dihydrolipoylprotein + NAD+ <=> Lipoylprotein + NADH + H+ (R03815, EC 1.8.1.4). Catalysed by dihydrolipoyl dehydrogenase: lpdA.
- UDP-alpha-D-galactose <=> UDP-glucose. UDP-glucose <=> UDP-alpha-D-galactose (R00291, EC 5.1.3.2). Catalysed by UDP-glucose 4-epimerase: HUT17_02960, galE (HUT17_04600).
- 2-Oxo-2,3-dihydrofuran-5-acetate <=> 3-Oxoadipate. 2-Oxo-2,3-dihydrofuran-5-acetate + H2O <=> 3-Oxoadipate (R02991, EC 3.1.1.24). Catalysed by 3-oxoadipate enol-lactonase: HUT17_01460, HUT17_01780.
- Prephenate <=> Phenylpyruvate. Prephenate <=> Phenylpyruvate + H2O + CO2 (R01373, EC 4.2.1.51). Catalysed by prephenate dehydratase: pheA (HUT17_00545).
- L-Arogenate <=> L-Phenylalanine. L-Arogenate <=> L-Phenylalanine + H2O + CO2 (R00691, EC 4.2.1.51). Catalysed by prephenate dehydratase: pheA.
- Betaine aldehyde <=> Betaine. Betaine aldehyde + NAD+ + H2O <=> Betaine + NADH + 2 H+ (R02565, EC 1.2.1.8). Catalysed by betaine-aldehyde dehydrogenase: HUT17_01505.
- Betaine aldehyde <=> Betaine. Betaine aldehyde + NADP+ + H2O <=> Betaine + NADPH + 2 H+ (R02566, EC 1.2.1.8). Catalysed by betaine-aldehyde dehydrogenase: HUT17_01505.
- 2-Oxoadipate <=> Glutaryl-CoA. 2-Oxoadipate + CoA + NAD+ <=> Glutaryl-CoA + CO2 + NADH + H+ (R01933, EC 1.2.1.-). Catalysed by dihydrolipoyl dehydrogenase: lpdA.
- Propanoyl-CoA <=> Enzyme N6-(S-propyldihydrolipoyl)lysine. Propanoyl-CoA + Enzyme N6-(dihydrolipoyl)lysine <=> CoA + Enzyme N6-(S-propyldihydrolipoyl)lysine (R10998, EC 2.3.1.168). Catalysed by 2-oxoisovalerate dehydrogenase E2 component (dihydrolipoyl transacylase): HUT17_00255, HUT17_01580.
- L-Glutamate <=> L-Glutamine. L-Glutamine + H2O <=> L-Glutamate + Ammonia (R00256, EC 3.5.1.2). Catalysed by phosphoribosylformylglycinamidine synthase subunit PurQ / glutaminase: purQ.
- Acetate <=> Acetyl adenylate. ATP + Acetate <=> Diphosphate + Acetyl adenylate (R00316, EC 6.2.1.1). Catalysed by acetyl-CoA synthetase: acs.
- Acetyl adenylate <=> Acetyl-CoA. Acetyl adenylate + CoA <=> AMP + Acetyl-CoA (R00236, EC 6.2.1.1). Catalysed by acetyl-CoA synthetase: acs.
- Pyruvate <=> Acetyl-CoA. Pyruvate + CoA + NAD+ <=> Acetyl-CoA + CO2 + NADH + H+ (R00209, EC 1.2.1.104). Catalysed by dihydrolipoyl dehydrogenase: lpdA.
- Pyruvate <=> Mercaptopyruvate. Mercaptopyruvate + Thioredoxin <=> Hydrogen sulfide + Pyruvate + Thioredoxin disulfide (R03105, EC 2.8.1.2). Catalysed by thiosulfate/3-mercaptopyruvate sulfurtransferase: HUT17_02990.
- L-Cysteine + [Enzyme]-cysteine <=> [Enzyme]-S-sulfanylcysteine. [Enzyme]-cysteine + L-Cysteine <=> [Enzyme]-S-sulfanylcysteine + L-Alanine (R07460, EC 2.8.1.7). Catalysed by cysteine desulfurase: dndA (HUT17_03200).
- 2-Oxoglutarate <=> Succinyl-CoA. 2-Oxoglutarate + CoA + NAD+ <=> Succinyl-CoA + CO2 + NADH + H+ (R08549, EC 1.2.1.105). Catalysed by dihydrolipoyl dehydrogenase: lpdA.
- D-Glutamate <=> D-Glutamine. D-Glutamine + H2O <=> D-Glutamate + Ammonia (R01579, EC 3.5.1.2). Catalysed by phosphoribosylformylglycinamidine synthase subunit PurQ / glutaminase: purQ.
- 2-Methylpropanoyl-CoA <=> [Dihydrolipoyllysine-residue (2-methylpropanoyl)transferase] S-(2-methylpropanoyl)dihydrolipoyllysine. 2-Methylpropanoyl-CoA + Enzyme N6-(dihydrolipoyl)lysine <=> CoA + [Dihydrolipoyllysine-residue (2-methylpropanoyl)transferase] S-(2-methylpropanoyl)dihydrolipoyllysine (R02662, EC 2.3.1.168). Catalysed by 2-oxoisovalerate dehydrogenase E2 component (dihydrolipoyl transacylase): HUT17_00255, HUT17_01580.
- 2-Phenylacetamide <=> Phenylacetic acid. 2-Phenylacetamide + H2O <=> Phenylacetic acid + Ammonia (R02540, EC 3.5.1.4). Catalysed by amidase: HUT17_00695.
- Mandelonitrile <=> Prunasin. Prunasin + H2O <=> Mandelonitrile + D-Glucose (R02558, EC 3.2.1.21). Catalysed by beta-glucosidase: HUT17_02535.
- Prunasin <=> Amygdalin. Prunasin + D-Glucose <=> Amygdalin + H2O (R02985, EC 3.2.1.21). Catalysed by beta-glucosidase: HUT17_02535.
- Quercetin <=> Isoquercitrin. Isoquercitrin + H2O <=> Quercetin + beta-D-Glucose (R13065, EC 3.2.1.21). Catalysed by beta-glucosidase: HUT17_02535.
- GTP <=> 3',5'-Cyclic GMP. GTP <=> 3',5'-Cyclic GMP + Diphosphate (R00434, EC 4.6.1.1). Catalysed by adenylate cyclase, class 2: HUT17_02570.
- Folinic acid <=> 5,10-Methenyltetrahydrofolate. ATP + Folinic acid + H+ <=> ADP + Orthophosphate + 5,10-Methenyltetrahydrofolate (R02301, EC 6.3.3.2). Catalysed by 5-formyltetrahydrofolate cyclo-ligase: HUT17_04235.
- Thiosulfate <=> Sulfite. Thiosulfate + Cyanide ion <=> Sulfite + Thiocyanate (R01931, EC 2.8.1.1). Catalysed by thiosulfate/3-mercaptopyruvate sulfurtransferase: HUT17_02990.
- ATP <=> 3',5'-Cyclic AMP. ATP <=> 3',5'-Cyclic AMP + Diphosphate (R00089, EC 4.6.1.1). Catalysed by adenylate cyclase, class 2: HUT17_02570.
- 3-Methyl-2-oxobutanoic acid <=> [Dihydrolipoyllysine-residue (2-methylpropanoyl)transferase] S-(2-methylpropanoyl)dihydrolipoyllysine. 3-Methyl-2-oxobutanoic acid + Enzyme N6-(lipoyl)lysine <=> [Dihydrolipoyllysine-residue (2-methylpropanoyl)transferase] S-(2-methylpropanoyl)dihydrolipoyllysine + CO2 (R01701, EC 1.2.4.4). Catalysed by 2-oxoisovalerate dehydrogenase E1 component subunit alpha: pdhA; 2-oxoisovalerate dehydrogenase E1 component subunit beta: HUT17_00250, HUT17_01575.
- 2-Oxobutanoate <=> 2-(alpha-Hydroxypropyl)thiamine diphosphate. 2-Oxobutanoate + Thiamin diphosphate <=> 2-(alpha-Hydroxypropyl)thiamine diphosphate + CO2 (R10996, EC 1.2.4.4). Catalysed by 2-oxoisovalerate dehydrogenase E1 component subunit alpha: pdhA; 2-oxoisovalerate dehydrogenase E1 component subunit beta: HUT17_00250, HUT17_01575.
- 2-(alpha-Hydroxypropyl)thiamine diphosphate <=> Enzyme N6-(S-propyldihydrolipoyl)lysine. 2-(alpha-Hydroxypropyl)thiamine diphosphate + Enzyme N6-(lipoyl)lysine <=> Enzyme N6-(S-propyldihydrolipoyl)lysine + Thiamin diphosphate (R10997, EC 1.2.4.4). Catalysed by 2-oxoisovalerate dehydrogenase E1 component subunit alpha: pdhA; 2-oxoisovalerate dehydrogenase E1 component subunit beta: HUT17_00250, HUT17_01575.
- (S)-3-Methyl-2-oxopentanoic acid <=> [Dihydrolipoyllysine-residue (2-methylpropanoyl)transferase] S-(2-methylbutanoyl)dihydrolipoyllysine. (S)-3-Methyl-2-oxopentanoic acid + Enzyme N6-(lipoyl)lysine <=> [Dihydrolipoyllysine-residue (2-methylpropanoyl)transferase] S-(2-methylbutanoyl)dihydrolipoyllysine + CO2 (R04225, EC 1.2.4.4). Catalysed by 2-oxoisovalerate dehydrogenase E1 component subunit alpha: pdhA; 2-oxoisovalerate dehydrogenase E1 component subunit beta: HUT17_00250, HUT17_01575.
- (S)-2-Methylbutanoyl-CoA <=> [Dihydrolipoyllysine-residue (2-methylpropanoyl)transferase] S-(2-methylbutanoyl)dihydrolipoyllysine. (S)-2-Methylbutanoyl-CoA + Enzyme N6-(dihydrolipoyl)lysine <=> CoA + [Dihydrolipoyllysine-residue (2-methylpropanoyl)transferase] S-(2-methylbutanoyl)dihydrolipoyllysine (R03174, EC 2.3.1.168). Catalysed by 2-oxoisovalerate dehydrogenase E2 component (dihydrolipoyl transacylase): HUT17_00255, HUT17_01580.
- alpha-D-Glucose <=> D-Fructose (R00878, EC 5.3.1.5). Catalysed by xylose isomerase: HUT17_02500.
- D-Fructose 1-phosphate <=> D-Fructose 1,6-bisphosphate. ATP + D-Fructose 1-phosphate <=> ADP + D-Fructose 1,6-bisphosphate (R13203, EC 2.7.1.56). Catalysed by 1-phosphofructokinase: HUT17_03430.
- Thiamin diphosphate <=> Thiamin monophosphate. Thiamin diphosphate + H2O <=> Thiamin monophosphate + Orthophosphate (R00615, EC 3.6.1.-). Catalysed by ribosome biogenesis GTPase / thiamine phosphate phosphatase: rsgA.
- UDP-glucose <=> alpha,alpha'-Trehalose 6-phosphate. UDP-glucose + alpha-D-Glucose 6-phosphate <=> UDP + alpha,alpha'-Trehalose 6-phosphate (R02737, EC 2.4.1.15). Catalysed by trehalose 6-phosphate synthase: HUT17_03640.
- alpha,alpha'-Trehalose 6-phosphate <=> alpha,alpha-Trehalose. alpha,alpha'-Trehalose 6-phosphate + H2O <=> alpha,alpha-Trehalose + Orthophosphate (R02778, EC 3.1.3.12). Catalysed by trehalose 6-phosphate phosphatase: otsB (HUT17_03610).
- Cellulose <=> Cellobiose. Cellulose + H2O <=> Cellulose + Cellobiose (R02886, EC 3.2.1.91). Catalysed by cellulose 1,4-beta-cellobiosidase: HUT17_02840.
- Cellobiose <=> D-Glucose. Cellobiose + H2O <=> 2 D-Glucose (R00306, EC 3.2.1.21). Catalysed by beta-glucosidase: HUT17_02535.
- Cellulose <=> Cellodextrin. Cellulose + H2O <=> Cellulose + Cellodextrin (R11307, EC 3.2.1.4). Catalysed by endoglucanase: HUT17_03710.
- Cellodextrin <=> Cellobiose. Cellodextrin + (n-2) H2O <=> (n-2) D-Glucose + Cellobiose (R02887, EC 3.2.1.21). Catalysed by beta-glucosidase: HUT17_02535.
- Cellodextrin <=> Cellobiose (R11308, EC 3.2.1.4, 3.2.1.91). Catalysed by endoglucanase: HUT17_03710; cellulose 1,4-beta-cellobiosidase: HUT17_02840.
- beta-D-Glucoside <=> D-Glucose. beta-D-Glucoside + H2O <=> D-Glucose + ROH (R03527, EC 3.2.1.21). Catalysed by beta-glucosidase: HUT17_02535.
- (Indol-3-yl)acetamide <=> Indole-3-acetate. (Indol-3-yl)acetamide + H2O <=> Indole-3-acetate + Ammonia (R03096, EC 3.5.1.4). Catalysed by amidase: HUT17_00695.
- Links Enzyme N6-(lipoyl)lysine + 4-Methyl-2-oxopentanoate and [Dihydrolipoyllysine-residue (2-methylpropanoyl)transferase] S-(3-methylbutanoyl)dihydrolipoyllysine. 4-Methyl-2-oxopentanoate + Enzyme N6-(lipoyl)lysine <=> [Dihydrolipoyllysine-residue (2-methylpropanoyl)transferase] S-(3-methylbutanoyl)dihydrolipoyllysine + CO2 (R01702, EC 1.2.4.4). Catalysed by 2-oxoisovalerate dehydrogenase E1 component subunit alpha: pdhA; 2-oxoisovalerate dehydrogenase E1 component subunit beta: HUT17_00250, HUT17_01575.
- 1,4-beta-D-Mannan <=> D-Mannose. 1,4-beta-D-Mannan + (n-1) H2O <=> n D-Mannose (R01332, EC 3.2.1.78). Catalysed by mannan endo-1,4-beta-mannosidase: HUT17_02855.
- L-Alanine <=> D-Alanine (R00401, EC 5.1.1.1). Catalysed by alanine racemase: alr (HUT17_04420).
- 4-Guanidinobutanamide <=> 4-Guanidinobutanoate. 4-Guanidinobutanamide + H2O <=> 4-Guanidinobutanoate + Ammonia (R03180, EC 3.5.1.4). Catalysed by amidase: HUT17_00695.
- Pyridoxal phosphate <=> Pyridoxamine phosphate. Pyridoxamine phosphate + H2O + Oxygen <=> Pyridoxal phosphate + Ammonia + Hydrogen peroxide (R00277, EC 1.4.3.5). Catalysed by pyridoxamine 5'-phosphate oxidase: pdxH.
- Thiamine <=> 5-(2-Hydroxyethyl)-4-methylthiazole + 4-Amino-5-hydroxymethyl-2-methylpyrimidine. Thiamine + H2O <=> 4-Amino-5-hydroxymethyl-2-methylpyrimidine + 5-(2-Hydroxyethyl)-4-methylthiazole + H+ (R02133, EC 3.5.99.2). Catalysed by thiaminase (transcriptional activator TenA): HUT17_00505.
- 4-Amino-5-aminomethyl-2-methylpyrimidine <=> 4-Amino-5-hydroxymethyl-2-methylpyrimidine. 4-Amino-5-aminomethyl-2-methylpyrimidine + H2O <=> 4-Amino-5-hydroxymethyl-2-methylpyrimidine + Ammonia (R09993, EC 3.5.99.2). Catalysed by thiaminase (transcriptional activator TenA): HUT17_00505.
- Naringenin <=> Naringenin 7-O-beta-D-glucoside. Naringenin 7-O-beta-D-glucoside + H2O <=> Naringenin + beta-D-Glucose (R13081, EC 3.2.1.21). Catalysed by beta-glucosidase: HUT17_02535.
- (S)-4-Hydroxymandelonitrile <=> Dhurrin. Dhurrin + H2O <=> (S)-4-Hydroxymandelonitrile + beta-D-Glucose (R10035, EC 3.2.1.21). Catalysed by beta-glucosidase: HUT17_02535.
- Propanoate <=> Propanoyl-CoA. ATP + Propanoate + CoA <=> AMP + Diphosphate + Propanoyl-CoA (R00925, EC 6.2.1.1). Catalysed by acetyl-CoA synthetase: acs.
- sn-Glycerol 3-phosphate <=> Glycerone phosphate. sn-Glycerol 3-phosphate + FAD <=> Glycerone phosphate + FADH2 (R00848, EC 1.1.5.3). Catalysed by glycerol-3-phosphate dehydrogenase: glpD (HUT17_04535).
- Glutathione <=> R-S-Glutathione. RX + Glutathione <=> Halide + R-S-Glutathione (R03522, EC 2.5.1.18). Catalysed by glutathione S-transferase: HUT17_02380.
- L-Fuculose 1-phosphate <=> Glycerone phosphate. L-Fuculose 1-phosphate <=> Glycerone phosphate + (S)-Lactaldehyde (R02262, EC 4.1.2.17). Catalysed by L-fuculose-phosphate aldolase: HUT17_01500.
- Nitroalkane <=> Nitrite. Ethylnitronate + Oxygen + Reduced FMN <=> Acetaldehyde + Nitrite + FMN + H2O (R00025, EC 1.13.12.16). Catalysed by nitronate monooxygenase: HUT17_03410.
- D-Sorbitol <=> D-Fructose. D-Sorbitol + NAD+ <=> D-Fructose + NADH + H+ (R00875, EC 1.1.1.14). Catalysed by L-iditol 2-dehydrogenase: HUT17_03455.
- D-Ribose <=> D-Ribose 5-phosphate. ATP + D-Ribose <=> ADP + D-Ribose 5-phosphate (R01051, EC 2.7.1.15). Catalysed by ribokinase: rbsK (HUT17_03945).
- D-Xylose <=> D-Xylulose (R01432, EC 5.3.1.5). Catalysed by xylose isomerase: HUT17_02500.
- Pyridoxal <=> Pyridoxamine. Pyridoxamine + H2O + Oxygen <=> Pyridoxal + Ammonia + Hydrogen peroxide (R01710, EC 1.4.3.5). Catalysed by pyridoxamine 5'-phosphate oxidase: pdxH.
- Pyridoxal <=> Pyridoxine. Pyridoxine + Oxygen <=> Pyridoxal + Hydrogen peroxide (R01711, EC 1.4.3.5). Catalysed by pyridoxamine 5'-phosphate oxidase: pdxH.
- Mannitol <=> D-Mannitol 1-phosphate. Protein N(pi)-phospho-L-histidine + Mannitol <=> Protein histidine + D-Mannitol 1-phosphate (R02704, EC 2.7.1.197). Catalysed by mannitol PTS system EIIA component: HUT17_03450; mannitol PTS system EIICBA or EIICB component: HUT17_03440.
- 2-Deoxy-D-ribose 5-phosphate <=> Deoxyribose. 2-Deoxy-D-ribose 5-phosphate + ADP <=> Deoxyribose + ATP (R02750, EC 2.7.1.15). Catalysed by ribokinase: rbsK.
- Undecaprenyl-diphospho-N-acetylmuramoyl-(N-acetylglucosamine)-L-alanyl-gamma-D-glutamyl-L-lysyl-D-alanyl-D-alanine <=> Undecaprenyl-diphospho-N-acetylmuramoyl-(N-acetylglucosamine)-L-alanyl-D-isoglutaminyl-L-lysyl-D-alanyl-D-alanine. ATP + Undecaprenyl-diphospho-N-acetylmuramoyl-(N-acetylglucosamine)-L-alanyl-gamma-D-glutamyl-L-lysyl-D-alanyl-D-alanine + Ammonia <=> ADP + Orthophosphate + Undecaprenyl-diphospho-N-acetylmuramoyl-(N-acetylglucosamine)-L-alanyl-D-isoglutaminyl-L-lysyl-D-alanyl-D-alanine (R05030, EC 6.3.5.13). Catalysed by lipid II isoglutaminyl synthase (glutamine-hydrolysing): HUT17_03015; lipid II isoglutaminyl synthase (glutamine-hydrolysing): HUT17_03010.
- Pantetheine <=> Pantetheine 4'-phosphate. ATP + Pantetheine <=> ADP + Pantetheine 4'-phosphate (R02971, EC 2.7.1.33). Catalysed by type I pantothenate kinase: HUT17_04000.
- L-Selenomethionine <=> Selenomethionyl-tRNA(Met). ATP + L-Selenomethionine + tRNA(Met) <=> AMP + Diphosphate + Selenomethionyl-tRNA(Met) (R04773, EC 6.1.1.10). Catalysed by methionyl-tRNA synthetase: HUT17_04320.
- Adipate semialdehyde <=> Adipate. Adipate semialdehyde + NADP+ + H2O <=> Adipate + NADPH + H+ (R05099, EC 1.2.1.4). Catalysed by NADP-dependent aldehyde dehydrogenase: HUT17_01055.
- Linamarin <=> Acetone cyanohydrin. Linamarin + H2O <=> Acetone cyanohydrin + beta-D-Glucose (R10040, EC 3.2.1.21). Catalysed by beta-glucosidase: HUT17_02535.
- Acyl-[acyl-carrier protein] <=> Acyl phosphate. Acyl-[acyl-carrier protein] + Orthophosphate <=> Acyl phosphate + Acyl-carrier protein (R12240, EC 2.3.1.274). Catalysed by phosphate acyltransferase: plsX (HUT17_03965).
- Daidzin <=> Daidzein. Daidzin + H2O <=> Daidzein + beta-D-Glucose (R13051, EC 3.2.1.21). Catalysed by beta-glucosidase: HUT17_02535.

[Other genes on the map]
- HUT17_02580: D-alanyl-D-alanine carboxypeptidase family protein [K07260; EC 3.4.17.14]
- HUT17_04215: D-alanyl-D-alanine carboxypeptidase family protein [K07260; EC 3.4.17.14]
- HUT17_04640: flavin reductase family protein [K21297; EC 1.5.1.36]

[Modules complete in this genome]
- Phosphatidylcholine (PC) biosynthesis, PE => PC (M00091)

[Related pathways]
- Glycolysis / Gluconeogenesis; Citrate cycle (TCA cycle); Pentose phosphate pathway; Pentose and glucuronate interconversions; Fructose and mannose metabolism; Galactose metabolism; Fatty acid degradation; Arginine biosynthesis; Purine metabolism; Pyrimidine metabolism; Alanine, aspartate and glutamate metabolism; Glycine, serine and threonine metabolism; Cysteine and methionine metabolism; Valine, leucine and isoleucine degradation; Lysine degradation; Histidine metabolism; Phenylalanine metabolism; Benzoate degradation; Tryptophan metabolism; Phenylalanine, tyrosine and tryptophan biosynthesis; Cyanoamino acid metabolism; D-Amino acid metabolism; Glutathione metabolism; Starch and sucrose metabolism; Other glycan degradation; Other types of O-glycan biosynthesis; Mannose type O-glycan biosynthesis; Amino sugar and nucleotide sugar metabolism; Polyketide sugar unit biosynthesis; O-Antigen nucleotide sugar biosynthesis; Exopolysaccharide biosynthesis; Peptidoglycan biosynthesis; Glycerophospholipid metabolism; Pyruvate metabolism; Glyoxylate and dicarboxylate metabolism; Propanoate metabolism; Styrene degradation; Butanoate metabolism; Methane metabolism; Other carbon fixation pathways; Thiamine metabolism; Vitamin B6 metabolism; Pantothenate and CoA biosynthesis; Lipoic acid metabolism; Folate biosynthesis; Porphyrin metabolism; Terpenoid backbone biosynthesis; Degradation of flavonoids
